Nitrogen metabolism in Pseudomonas putida KT2440
Subsystem of iJN1462 (nk17111025-hub/ATCC23270-GEM), a genome-scale metabolic model of Pseudomonas putida KT2440. It holds 9 reactions and 8 genes.
The model file names no subsystems; reactions are grouped by the subsystem or pathway that their identifiers have in BiGG, VMH, KEGG or MetaCyc, so a group may be only a fragment of its pathway.

1. agmatine deaminase (AGMDA), EC 3.5.3.12
   Agmatine + H2O -> N_Carbamoylputrescine + H + Ammonium  (cytosol)
   Genes: aguA [PP_0266]

2. N carbamoylputrescine amidohydrolase (CBPAH)
   N_Carbamoylputrescine + 2 H2O + 2 H -> Bicarbonate + Ammonium + Putrescine  (cytosol)
   Genes: aphA [PP_5340]
   MetaNetX MNXR96483

3. allantoinase (ALLTN), EC 3.5.2.5
   Allantoin + H2O -> Allantoate + H  (cytosol)
   Genes: puuE [PP_4286]
   MetaNetX MNXR95772

4. Carbamate kinase (CBMKr), EC 2.7.2.2
   ATP + CO2 + Ammonium <-> ADP + Carbamoyl_phosphate + 2 H  (cytosol)
   Genes: arcC [PP_0999]

5. carboxylic acid dissociation (H2CO3D)
   CO2 + H2O <-> carbonic_acid  (cytosol)
   Genes: cynT [PP_0100]
   MetaNetX MNXR100483

6. nitric oxide dioxygenase (NODOx), EC 1.14.12.17
   Nicotinamide adenine dinucleotide reduced + 2 Nitric_oxide + 2 O2 -> H + NAD+ + 2 Nitrate  (cytosol)
   Genes: hmp [PP_0808]

7. nitrate reductase NADH (NITR), EC 1.7.1.1, 1.7.1.2
   H + Nicotinamide adenine dinucleotide reduced + Nitrate -> H2O + NAD+ + Nitrite  (cytosol)
   Genes: PP_1703
   MetaNetX MNXR101965

8. nitric oxide dioxygenase (NODOy), EC 1.14.12.17
   Nicotinamide adenine dinucleotide phosphate reduced + 2 Nitric_oxide + 2 O2 -> H + NADP+ + 2 Nitrate  (cytosol)
   Genes: hmp [PP_0808]

9. Ureidoglycolate hydrolase (UGLYCH), EC 3.5.1.116, 3.5.3.19
   H2O + 2 H + Ureidoglycolate -> CO2 + Glyoxylate + 2 Ammonium  (cytosol)
   Genes: allA [PP_4288]

Genes: aguA, puuE, arcC, aphA, cynT, hmp, PP_1703, allA